Organism: Pseudomonas aeruginosa
Category: Metabolic
Propagated by homology from PW001630

Reactions
1. Dihydroxyacetone phosphate + Hydrogen Ion + NADPH => NADP + Glycerol 3-phosphate; enzyme: glycerol-3-phosphate dehydrogenase (aerobic); EC 1.1.1.94
2. CDP-DG(19:0cycw7/18:1(9Z)) + Glycerol 3-phosphate => Cytidine monophosphate + Hydrogen Ion + PGP(19:0cycw7/18:1(9Z)); EC 2.7.8.5
3. Water + PGP(19:0cycw7/18:1(9Z)) => PG(19:0cycw7/18:1(9Z)) + Phosphate; enzyme: phosphatidylglycerophosphatase
4. PG(19:0cycw7/18:1(9Z)) + PG(18:1(9Z)/16:1(9Z)) => Glycerol + CL(18:1(9Z)/16:1(9Z)/19:0cycw7/18:1(9Z)); enzyme: cardiolipin synthase (clsA); EC 2.7.8.-
5. acyl-[acp] + Glycerol 3-phosphate => a holo-[acyl-carrier protein] + LPA(18:1(9Z)/0:0); enzyme: Glycerol-3-phosphate acyltransferase (plsB); EC 2.3.1.15
6. LPA(18:1(9Z)/0:0) + acyl-[acp] => a holo-[acyl-carrier protein] + PA(18:1(9Z)/16:1(9Z)); EC 2.3.1.51
7. PA(18:1(9Z)/16:1(9Z)) + Cytidine triphosphate + Hydrogen Ion => CDP-DG(18:1(9Z)/16:1(9Z)) + Pyrophosphate
8. L-Serine + CDP-DG(18:1(9Z)/16:1(9Z)) => Cytidine monophosphate + Hydrogen Ion + PS(18:1(9Z)/16:1(9Z))
9. Hydrogen Ion + PS(18:1(9Z)/16:1(9Z)) => PE(18:1(9Z)/16:1(9Z)) + Carbon dioxide; enzyme: Phosphatidylserine decarboxylase proenzyme (psd)
10. PE(18:1(9Z)/16:1(9Z)) + PG(19:0cycw7/18:1(9Z)) => Ethanolamine + CL(18:1(9Z)/16:1(9Z)/19:0cycw7/18:1(9Z))
11. LPA(18:1(9Z)/0:0) + Palmitoleyl-CoA => Coenzyme A + PA(18:1(9Z)/16:1(9Z))
12. Oleoyl-CoA + Glycerol 3-phosphate => Coenzyme A + LPA(18:1(9Z)/0:0); enzyme: Glycerol-3-phosphate acyltransferase (plsB)

Linked pathways
Glycolysis and Pyruvate Dehydrogenase (SMP0000807) via Dihydroxyacetone phosphate

Proteins
Cardiolipin synthase A (clsA, B7V5T6); acyl-[acp]; Phosphatidylserine decarboxylase proenzyme (psd, A6VD70); Glycerol-3-phosphate acyltransferase (plsB, B7V2U0)

Metabolites
CDP-DG(18:1(9Z)/16:1(9Z)); CDP-DG(19:0cycw7/18:1(9Z)); CL(18:1(9Z)/16:1(9Z)/19:0cycw7/18:1(9Z)); Carbon dioxide; Coenzyme A; Cytidine monophosphate; Cytidine triphosphate; Dihydroxyacetone phosphate; Ethanolamine; Glycerol; Glycerol 3-phosphate; Hydrogen Ion; L-Serine; LPA(18:1(9Z)/0:0); NADP; NADPH; Oleoyl-CoA; PA(18:1(9Z)/16:1(9Z)); PE(18:1(9Z)/16:1(9Z)); PG(18:1(9Z)/16:1(9Z)); PG(19:0cycw7/18:1(9Z)); PGP(19:0cycw7/18:1(9Z)); PS(18:1(9Z)/16:1(9Z)); Palmitoleyl-CoA; Phosphate; Pyrophosphate; Water; a holo-[acyl-carrier protein]

Description
Phospholipids are membrane components in P. aeruginosa. All phospholipids contain sn-glycerol-3-phosphate esterified with fatty acids at the sn-1 and sn-2 positions. The reaction starts from a glycerone phosphate (dihydroxyacetone phosphate) produced in glycolysis. The glycerone phosphate is transformed into an sn-glycerol 3-phosphate (glycerol 3 phosphate) by NADPH-driven glycerol-3-phosphate dehydrogenase. sn-Glycerol 3-phosphate is transformed to a 1-acyl-sn-glycerol 3-phosphate (lysophosphatidic acid). This can be achieved by an sn-glycerol-3-phosphate acyltransferase that interacts either with a long-chain acyl-CoA or with an acyl-[acp]. The 1-acyl-sn-glycerol 3-phosphate is transformed into a 1,2-diacyl-sn-glycerol 3-phosphate (phosphatidic acid) through a 1-acylglycerol-3-phosphate O-acyltransferase. This compound is then converted into a CPD-diacylglycerol through a CTP phosphatidate cytididyltransferase. CPD-diacylglycerol can be transformed either into an L-1-phosphatidylserine or an L-1-phosphatidylglycerol-phosphate through a phosphatidylserine synthase or a phosphatidylglycerophosphate synthase, respectively. The L-1-phosphatidylserine transforms into L-1-phosphatidylethanolamine through a phosphatidylserine decarboxylase. On the other hand, L-1-phosphatidylglycerol-phosphate gets transformed into an L-1-phosphatidyl-glycerol through a phosphatidylglycerophosphatase. These 2 products combine to produce a cardiolipin and an ethanolamine. The L-1 phosphatidyl-glycerol can also interact with cardiolipin synthase resulting in a glycerol and a cardiolipin.

Pathway: Phospholipid Biosynthesis CL(18:1(9Z)/16:1(9Z)/19:0cycw7/18:1(9Z)) (SMP0121955, PW123263)